One subsystem of AGORA2 Helicobacter pylori Hp H 34, a genome-scale metabolic model of Helicobacter pylori Hp H 34, version 2.01: 7 reactions and 7 genes.
Reactions are grouped by the subsystem they have in other AGORA2 strains.

1. ATP synthase (four protons for one ATP), periplasmatic
   ADP [cytoplasm] + 4 H+ [periplasm] + phosphate [cytoplasm] -> ATP [cytoplasm] + H2O [cytoplasm] + 3 H+ [cytoplasm]

2. cytochrome-c oxidase (2 protons), EC 1.9.3.1
   2 Ferrocytochrome C + 2 H+ + 0.5 O2 -> 2 Ferricytochrome c + H2O  (cytoplasm)
   Genes: AYS24_RS02160 or AYS24_RS02155 or AYS24_RS02150 or AYS24_RS02145

3. Cytochrome oxidase, proton pump (Menaquinol), periplasmatic
   4 H+ [cytoplasm] + Menaquinol 8 [cytoplasm] + 0.5 O2 [cytoplasm] -> H2O [cytoplasm] + 4 H+ [periplasm] + Menaquinone 8 [cytoplasm]

4. Fe2 NAD oxidoreductase
   2 Fe2+ + H+ + NAD+ <-> 2 Fe3+ + NADH  (cytoplasm)
   Genes: AYS24_RS02620

5. flavin reductase (NAD), EC 1.5.1.36, 1.5.1.41
   H+ + NADH + Riboflavin -> NAD+ + Reduced riboflavin  (cytoplasm)
   Genes: AYS24_RS04710

6. NADH dehydrogenase (ubiquinone-8 & 3.5 protons), periplasmatic
   4.5 H+ [cytoplasm] + NADH [cytoplasm] + Ubiquinone-8 [cytoplasm] -> 3.5 H+ [periplasm] + NAD+ [cytoplasm] + Ubiquinol-8 [cytoplasm]

7. sn-glycerol 3-phosphate:quinone oxidoreductase
   Glycerol 3-phosphate + Chinone <-> Dihydroxyacetone phosphate + Hydroquinone  (cytoplasm)
   Genes: WP_000401684.1

Genes: AYS24_RS02160, AYS24_RS02155, AYS24_RS02150, AYS24_RS02145, AYS24_RS02620, AYS24_RS04710, WP_000401684.1

Subsystem: Respiration